MAG1 (Sahak212/metabolic_models): L-lysine biosynthesis VI
Organism: an organism or community that the file does not name
7 reactions and 7 genes.

1. ATP:L-aspartate 4-phosphotransferase (rxn00337_c0), EC 2.7.2.4
   ATP + L-Aspartate ⇌ ADP + 4-Phospho-L-aspartate  (cytosol)
   Genes: gnl_Prokka_MAG1_2_692625_691234

2. L-Aspartate-4-semialdehyde:NADP+ oxidoreductase (phosphorylating) (rxn01643_c0), EC 1.2.1.11
   Phosphate + NADP + L-Aspartate4-semialdehyde ⇌ H+ + NADPH + 4-Phospho-L-aspartate  (cytosol)
   Genes: gnl_Prokka_MAG1_2_36967_37974

3. L-Aspartate-4-semialdehyde hydro-lyase (adding pyruvate and cyclizing) (rxn01644_c0), EC 4.3.3.7, 4.2.1.52
   Pyruvate + L-Aspartate4-semialdehyde → H+ + H2O + (2S,4S)-4-Hydroxy-2,3,4,5-tetrahydrodipicolinate  (cytosol)
   Genes: gnl_Prokka_MAG1_2_35036_35908

4. 2,3,4,5-Tetrahydrodipicolinate:NAD+ oxidoreductase (rxn02928_c0), EC 1.17.1.8, 1.3.1.26
   H+ + NADH + (2S,4S)-4-Hydroxy-2,3,4,5-tetrahydrodipicolinate → H2O + NAD + tetrahydrodipicolinate  (cytosol)
   Genes: gnl_Prokka_MAG1_2_35904_36656

5. 2,3,4,5-Tetrahydrodipicolinate:NADP+ oxidoreductase (rxn02929_c0), EC 1.17.1.8, 1.3.1.26
   H+ + NADPH + (2S,4S)-4-Hydroxy-2,3,4,5-tetrahydrodipicolinate → H2O + NADP + tetrahydrodipicolinate  (cytosol)
   Genes: gnl_Prokka_MAG1_2_35904_36656

6. LL-2,6-Diaminoheptanedioate 2-epimerase (rxn01974_c0), EC 5.1.1.7
   LL-2,6-Diaminopimelate ⇌ meso-2,6-Diaminopimelate  (cytosol)
   Genes: gnl_Prokka_MAG1_2_1575846_1576655 or gnl_Prokka_MAG1_2_1378562_1377765

7. meso-2,6-diaminoheptanedioate carboxy-lyase (L-lysine-forming) (rxn00313_c0), EC 4.1.1.20
   H+ + meso-2,6-Diaminopimelate → CO2 + L-Lysine  (cytosol)
   Genes: gnl_Prokka_MAG1_2_899671_900867